Riboflavin Metabolism in an organism or community that the file does not name
Subsystem of iSB619_model (bjyurkovich/escher-interactive), a genome-scale metabolic model of an organism or community that the file does not name. It holds 7 reactions and 1 gene.

reaction | equation | compartment | EC | gene rule | PMID
APRAUR: 5-amino-6-(5-phosphoribosylamino)uracil reductase | 5-Amino-6-(5'-phosphoribosylamino)uracil + NADPH + H+ -> NADP+ + 5-Amino-6-(5'-phosphoribitylamino)uracil | cytosol | 1.1.1.193 | None and None | -
PMDPHT: Pyrimidine phosphatase | H2O + 5-Amino-6-(5'-phosphoribitylamino)uracil -> 4-(1-D-Ribitylamino)-5-aminouracil + Phosphate | cytosol | 3.1.3.-, 3.1.3.104 | None and None | -
RBFSa: Riboflavin synthase | 4-(1-D-Ribitylamino)-5-aminouracil + 3,4-dihydroxy-2-butanone 4-phosphate -> 2 H2O + 6,7-Dimethyl-8-(1-D-ribityl)lumazine + Phosphate | cytosol | 2.5.1.78, 2.5.1.9 | None | -
RBFSb: Riboflavin synthase | 2 6,7-Dimethyl-8-(1-D-ribityl)lumazine -> 4-(1-D-Ribitylamino)-5-aminouracil + Riboflavin | cytosol | 2.5.1.9 | None | -
RBFK: Riboflavin kinase | ATP + Riboflavin -> H+ + FMN + ADP | cytosol | 2.7.1.26 | None | -
FMNAT: FMN adenylyltransferase | FMN + ATP + H+ -> Diphosphate + FAD | cytosol | 2.7.7.2 | None | -
GTPCII: GTP cyclohydrolase II | 3 H2O + GTP -> Diphosphate + 2 5 Diamino 6 hydroxy 4 5 phosphoribosylamino pyrimidine + Formate + 2 H+ | cytosol | - | None | -